# Cardiolipin Biosynthesis CL(16:1(9Z)/20:4(5Z,8Z,11Z,14Z)/20:4(5Z,8Z,11Z,14Z)/18:1(11Z)) (SMP0027789, PW028666)

Organism: Homo sapiens
Category: Metabolite Pathway / Metabolic

## Summary
Cardiolipin (CL) is an important component of the inner mitochondrial membrane where it constitutes about 20% of the total lipid composition. It is essential for the optimal function of numerous enzymes that are involved in mitochondrial energy metabolism. (Wikipedia) Cardiolipin biosynthesis occurs mainly in the mitochondria, but there also exists an alternative synthesis route for CDP-diacylglycerol that takes place in the endoplasmic reticulum. This second route may supplement this pathway. All membrane-localized enzymes are coloured dark green in the image. First, dihydroxyacetone phosphate (or glycerone phosphate) from glycolysis is used by the cytosolic enzyme glycerol-3-phosphate dehydrogenase [NAD(+)] to synthesize sn-glycerol 3-phosphate. Second, the mitochondrial outer membrane enzyme glycerol-3-phosphate acyltransferase esterifies an acyl-group to the sn-1 position of sn-glycerol 3-phosphate to form 1-acyl-sn-glycerol 3-phosphate (lysophosphatidic acid or LPA). Third, the enzyme 1-acyl-sn-glycerol-3-phosphate acyltransferase converts LPA into phosphatidic acid (PA or 1,2-diacyl-sn-glycerol 3-phosphate) by esterifying an acyl-group to the sn-2 position of the glycerol backbone. PA is then transferred to the inner mitochondrial membrane to continue cardiolipin synthesis. Fourth, magnesium-dependent phosphatidate cytidylyltransferase catalyzes the conversion of PA into CDP-diacylglycerol. Fifth, CDP-diacylglycerol--glycerol-3-phosphate 3-phosphatidyltransferase synthesizes phosphatidylglycerophosphate (PGP). Sixth, phosphatidylglycerophosphatase and protein-tyrosine phosphatase dephosphorylates PGP to form phosphatidylglycerol (PG). Last, cardiolipin synthase catalyzes the synthesis of cardiolipin by transferring a phosphatidyl group from a second CDP-diacylglycerol to PG. It requires a divalent metal cation cofactor.

## Proteins
Phosphatidate cytidylyltransferase 2 (CDS2, O95674); Cardiolipin synthase (CRLS1, Q9UJA2); CDP-diacylglycerol--glycerol-3-phosphate 3-phosphatidyltransferase, mitochondrial (PGS1, Q32NB8); Glycerol-3-phosphate acyltransferase 1, mitochondrial (GPAM, Q9HCL2); Glycerol-3-phosphate dehydrogenase [NAD(+)], cytoplasmic (GPD1, P21695); Phosphatidylglycerophosphatase and protein-tyrosine phosphatase 1 (PTPMT1, Q8WUK0); 1-acyl-sn-glycerol-3-phosphate acyltransferase epsilon (AGPAT5, Q9NUQ2)

## Metabolites
Arachidonyl-CoA; CDP-DG(16:1(9Z)/20:4(5Z,8Z,11Z,14Z)); CDP-DG(20:4(5Z,8Z,11Z,14Z)/18:1(11Z)); CL(16:1(9Z)/20:4(5Z,8Z,11Z,14Z)/20:4(5Z,8Z,11Z,14Z)/18:1(11Z)); Coenzyme A; Cytidine monophosphate; Cytidine triphosphate; Dihydroxyacetone phosphate; Glycerol 3-phosphate; Hydrogen Ion; LPA(16:1(9Z)/0:0); NAD; NADH; PA(16:1(9Z)/20:4(5Z,8Z,11Z,14Z)); PG(16:1(9Z)/20:4(5Z,8Z,11Z,14Z)); PGP(16:1(9Z)/20:4(5Z,8Z,11Z,14Z)); Palmitoleyl-CoA; Phosphate; Pyrophosphate; Water

## Reactions
1. NADH + Dihydroxyacetone phosphate + Hydrogen Ion => NAD + Glycerol 3-phosphate; enzyme: Glycerol-3-phosphate dehydrogenase [NAD(+)], cytoplasmic (GPD1)
2. Palmitoleyl-CoA + Glycerol 3-phosphate => Coenzyme A + LPA(16:1(9Z)/0:0); enzyme: Glycerol-3-phosphate acyltransferase 1, mitochondrial (GPAM)
3. LPA(16:1(9Z)/0:0) + Arachidonyl-CoA => Coenzyme A + PA(16:1(9Z)/20:4(5Z,8Z,11Z,14Z)); enzyme: 1-acyl-sn-glycerol-3-phosphate acyltransferase epsilon (AGPAT5)
4. Cytidine triphosphate + PA(16:1(9Z)/20:4(5Z,8Z,11Z,14Z)) => Pyrophosphate + CDP-DG(16:1(9Z)/20:4(5Z,8Z,11Z,14Z)); enzyme: Phosphatidate cytidylyltransferase 2 (CDS2); EC 2.7.7.41
5. CDP-DG(16:1(9Z)/20:4(5Z,8Z,11Z,14Z)) + Glycerol 3-phosphate => Cytidine monophosphate + PGP(16:1(9Z)/20:4(5Z,8Z,11Z,14Z)); enzyme: CDP-diacylglycerol--glycerol-3-phosphate 3-phosphatidyltransferase, mitochondrial (PGS1); EC 2.7.8.5
6. Water + PGP(16:1(9Z)/20:4(5Z,8Z,11Z,14Z)) => Phosphate + PG(16:1(9Z)/20:4(5Z,8Z,11Z,14Z)); enzyme: Phosphatidylglycerophosphatase and protein-tyrosine phosphatase 1 (PTPMT1)
7. CDP-DG(20:4(5Z,8Z,11Z,14Z)/18:1(11Z)) + PG(16:1(9Z)/20:4(5Z,8Z,11Z,14Z)) => Cytidine monophosphate + CL(16:1(9Z)/20:4(5Z,8Z,11Z,14Z)/20:4(5Z,8Z,11Z,14Z)/18:1(11Z)); enzyme: Cardiolipin synthase (CRLS1)

## Linked pathways
Glycolysis via Dihydroxyacetone phosphate

## References
PMID 16678169, PMID 21173190, PMID 22409430, PMID 18238778, PMID 16460752, PMID 24549054, PMID 7772607, PMID 14702039, PMID 17974005